One subsystem of 1263000.0 (lanl/friendlyNets), a genome-scale metabolic model of Firmicutes bacterium CAG:110: 49 reactions and 29 genes.
The model file names no subsystems; reactions are grouped by the subsystem or pathway that their identifiers have in BiGG, VMH, KEGG or MetaCyc, so a group may be only a fragment of its pathway.

1. ATP:CMP phosphotransferase, EC 2.7.4.14, 2.7.4.25
   ATP + CMP + H+ <=> ADP + CDP  (cytosol)
   Genes: CCX91256.1 or CCX92566.1

2. ATP:CDP phosphotransferase, EC 2.7.4.6
   ATP + CDP => ADP + CTP  (cytosol)

3. 2'-Deoxyuridine 5'-triphosphate:oxydized-thioredoxin 2'-oxidoreductase, EC 1.17.4.2
   trdrd + CTP => trdox + H2O + dCTP  (cytosol)
   Genes: CCX92519.1

4. dCTP:cytidine 5'-phosphotransferase, EC 2.7.1.48
   dCTP + Cytidine <=> CMP + H+ + dCDP  (cytosol)
   Genes: CCX90224.1 or CCX90659.1

5. ATP:dCMP phosphotransferase, EC 2.7.4.14, 2.7.4.25
   dCMP + ATP + H+ <=> dCDP + ADP  (cytosol)
   Genes: CCX91256.1 or CCX92566.1

6. dCTP:uridine 5'-phosphotransferase, EC 2.7.1.48
   Uridine + dCTP <=> H+ + UMP + dCDP  (cytosol)
   Genes: CCX90224.1 or CCX90659.1

7. dATP:uridine 5'-phosphotransferase, EC 2.7.1.48
   dATP + Uridine <=> dADP + H+ + UMP  (cytosol)
   Genes: CCX90224.1 or CCX90659.1

8. dGTP:uridine 5'-phosphotransferase, EC 2.7.1.48
   dGTP + Uridine <=> H+ + UMP + dGDP  (cytosol)
   Genes: CCX90224.1 or CCX90659.1

9. ATP:UMP phosphotransferase, EC 2.7.4.14, 2.7.4.22, 2.7.4.4
   ATP + H+ + UMP <=> ADP + UDP  (cytosol)
   Genes: CCX93886.1

10. dUTP:uridine 5'-phosphotransferase, EC 2.7.1.48
   Uridine + dUTP <=> H+ + UMP + dUDP  (cytosol)
   Genes: CCX90224.1 or CCX90659.1

11. ITP:uridine 5'-phosphotransferase, EC 2.7.1.48
   ITP + Uridine <=> H+ + IDP + UMP  (cytosol)
   Genes: CCX90659.1

12. ITP:cytidine 5'-phosphotransferase, EC 2.7.1.48
   ITP + Cytidine <=> IDP + CMP + H+  (cytosol)
   Genes: CCX90659.1

13. dUTP:cytidine 5'-phosphotransferase, EC 2.7.1.48
   dUTP + Cytidine <=> dUDP + CMP + H+  (cytosol)
   Genes: CCX90224.1 or CCX90659.1

14. ATP:dUMP phosphotransferase, EC 2.7.4.4, 2.7.4.9
   ATP + H+ + dUMP <=> ADP + dUDP  (cytosol)
   Genes: CCX93903.1

15. dGTP:cytidine 5'-phosphotransferase, EC 2.7.1.48
   dGTP + Cytidine <=> CMP + H+ + dGDP  (cytosol)
   Genes: CCX90224.1 or CCX90659.1

16. dATP:cytidine 5'-phosphotransferase, EC 2.7.1.48
   dATP + Cytidine <=> CMP + H+ + dADP  (cytosol)
   Genes: CCX90224.1 or CCX90659.1

17. NADPH:oxidized-thioredoxin oxidoreductase, EC 1.6.4.5, 1.8.1.9
   NADPH + H+ + trdox <=> NADP + trdrd  (cytosol)
   Genes: CCX91036.1

18. 2'-Deoxyuridine 5'-triphosphate:oxydized-thioredoxin 2'-oxidoreductase, EC 1.17.4.2
   UTP + trdrd => H2O + dUTP + trdox  (cytosol)
   Genes: CCX92519.1

19. dCMP aminohydrolase, EC 3.5.4.12
   H2O + H+ + dCMP => dUMP + NH3  (cytosol)
   Genes: CCX93345.1

20. 5,10-Methylenetetrahydrofolate:dUMP C-methyltransferase, EC 2.1.1.45
   5-10-Methylenetetrahydrofolate + dUMP => dTMP + Dihydrofolate  (cytosol)
   Genes: CCX93405.1

21. ATP:dTMP phosphotransferase, EC 2.7.4.12, 2.7.4.13, 2.7.4.9
   ATP + H+ + dTMP <=> ADP + dTDP  (cytosol)
   Genes: CCX93903.1

22. ATP:dTDP phosphotransferase, EC 2.7.4.6
   ATP + dTDP => ADP + TTP  (cytosol)

23. dTTP:uridine 5'-phosphotransferase, EC 2.7.1.48
   Uridine + TTP => H+ + UMP + dTDP  (cytosol)
   Genes: CCX90224.1 or CCX90659.1

24. dTTP:cytidine 5'-phosphotransferase, EC 2.7.1.48
   TTP + Cytidine => CMP + H+ + dTDP  (cytosol)
   Genes: CCX90224.1 or CCX90659.1

25. (S)-Dihydroorotate amidohydrolase, EC 3.5.2.3
   S-Dihydroorotate + H2O <=> N-Carbamoyl-L-aspartate + H+  (cytosol)
   Genes: CCX92399.1

26. GTP:cytidine 5'-phosphotransferase, EC 2.7.1.-, 2.7.1.48
   GTP + Cytidine => GDP + CMP + H+  (cytosol)
   Genes: CCX90659.1

27. 2',3'-Cyclic CMP 3'-nucleotidohydrolase, EC 3.1.4.16
   2',3'-Cyclic CMP + H2O => 3'-CMP + H+  (cytosol)
   Genes: CCX89932.1

28. 2',3'-Cyclic UMP 3'-nucleotidohydrolase, EC 3.1.4.16
   2',3'-Cyclic UMP + H2O => 3'-UMP + H+  (cytosol)
   Genes: CCX89932.1

29. hydrogen-carbonate:L-glutamine amido-ligase (ADP-forming, carbamate-phosphorylating), EC 6.3.5.5
   H2O + 2 ATP + L-Glutamine + H2CO3 => 2 ADP + Phosphate + L-Glutamate + 2 H+ + Carbamoylphosphate  (cytosol)
   Genes: (CCX91044.1 or CCX92400.1) and CCX91045.1

30. Carbamoyl-phosphate:L-aspartate carbamoyltransferase, EC 2.1.3.2
   L-Aspartate + Carbamoylphosphate => Phosphate + H+ + N-Carbamoyl-L-aspartate  (cytosol)
   Genes: CCX92406.1

31. ATP:cytidine 5'-phosphotransferase, EC 2.7.1.-, 2.7.1.213, 2.7.1.48
   ATP + Cytidine => ADP + CMP + H+  (cytosol)
   Genes: CCX90659.1

32. (S)-dihydroorotate:NAD+ oxidoreductase, EC 1.3.1.14, 1.3.3.2
   NAD + S-Dihydroorotate <=> NADH + H+ + Orotate  (cytosol)
   Genes: CCX92402.1 or CCX92401.1

33. Orotidine-5'-phosphate:diphosphate phospho-alpha-D-ribosyl-transferase, EC 2.4.2.10
   Orotate + PRPP => PPi + H+ + Orotidylic acid  (cytosol)
   Genes: CCX92405.1

34. orotidine-5'-phosphate carboxy-lyase (UMP-forming), EC 4.1.1.23
   Orotidylic acid + H+ => UMP + CO2  (cytosol)
   Genes: CCX92404.1

35. ATP:thymidine 5'-phosphotransferase, EC 2.7.1.21
   Thymidine + ATP => dTMP + ADP + H+  (cytosol)
   Genes: CCX90211.1

36. Deoxycytidine aminohydrolase, EC 3.5.4.14, 3.5.4.5
   Deoxycytidine + H2O + H+ => NH3 + Deoxyuridine  (cytosol)
   Genes: CCX91165.1

37. ATP:deoxyuridine 5'-phosphotransferase, EC 2.7.1.21
   Deoxyuridine + ATP => ADP + H+ + dUMP  (cytosol)
   Genes: CCX90211.1

38. deoxyuridine:orthophosphate 2-deoxy-D-ribosyltransferase, EC 2.4.2.1, 2.4.2.23, 2.4.2.3
   Phosphate + Deoxyuridine <=> Uracil + deoxyribose-1-phosphate  (cytosol)
   Genes: CCX90797.1

39. uracil hydro-lyase (adding D-ribose 5-phosphate;pseudouridine-5'-phosphate-forming), EC 3.2.-.-, 4.2.1.70
   Uracil + ribose-5-phosphate => Pseudouridine 5'-phosphate + H2O  (cytosol)
   Genes: CCX90321.1 or CCX91475.1

40. UMP:diphosphate phospho-alpha-D-ribosyltransferase, EC 2.4.2.9
   Uracil + PRPP => PPi + H+ + UMP  (cytosol)
   Genes: CCX93781.1

41. Uridine:phosphate alpha-D-ribosyltransferase, EC 2.4.2.2, 2.4.2.3
   Phosphate + Uridine <=> Uracil + Ribose 1-phosphate  (cytosol)
   Genes: CCX93894.1 or CCX91572.1

42. Cytidine aminohydrolase, EC 3.5.4.5
   H2O + H+ + Cytidine => NH3 + Uridine  (cytosol)
   Genes: CCX91165.1

43. UTP:uridine 5'-phosphotransferase, EC 2.7.1.48
   UTP + Uridine => UDP + H+ + UMP  (cytosol)
   Genes: CCX90224.1 or CCX90659.1

44. GTP:uridine 5'-phosphotransferase, EC 2.7.1.48
   GTP + Uridine => GDP + H+ + UMP  (cytosol)
   Genes: CCX90659.1

45. ATP:uridine 5'-phosphotransferase, EC 2.7.1.48
   ATP + Uridine => ADP + H+ + UMP  (cytosol)
   Genes: CCX90659.1

46. ATP:UDP phosphotransferase, EC 2.7.4.6
   ATP + UDP => ADP + UTP  (cytosol)

47. UTP:L-glutamine amido-ligase (ADP-forming), EC 6.3.4.2
   H2O + ATP + L-Glutamine + UTP => ADP + Phosphate + L-Glutamate + CTP + 2 H+  (cytosol)
   Genes: CCX91047.1

48. UTP:ammonia ligase(ADP-forming), EC 6.3.4.2
   ATP + NH3 + UTP => ADP + Phosphate + CTP + 2 H+  (cytosol)
   Genes: CCX91047.1

49. UTP:cytidine 5'-phosphotransferase, EC 2.7.1.48
   UTP + Cytidine => UDP + CMP + H+  (cytosol)
   Genes: CCX90659.1

Genes: CCX91256.1, CCX92566.1, CCX90224.1, CCX90659.1, CCX92519.1, CCX92404.1, CCX93345.1, CCX92405.1, CCX92399.1, CCX89932.1, CCX90211.1, CCX90321.1, CCX91475.1, CCX93781.1, CCX91047.1, CCX92406.1, CCX91044.1, CCX92400.1, CCX91045.1, CCX93894.1, CCX91572.1, CCX92402.1, CCX92401.1, CCX93903.1, CCX91165.1, CCX93886.1, CCX90797.1, CCX91036.1, CCX93405.1

Subsystem: Pyrimidine metabolism